C_acetobutylicum (DriesClose/Validation-PaRMMoSaHN): glucosinolate biosynthesis from tyrosine
Organism: an organism or community that the file does not name
7 reactions and 5 genes.

reaction | equation | compartment | EC | gene rule | PMID
L-Cysteine hydrogen-sulfide-lyase (deaminating; pyruvate-forming) | H2O + L-Cysteine → H+ + Pyruvate + NH3 + H2S | cytosol | 4.4.1.1, 4.2.1.15 | BCPNCO_00570 or BCPNCO_02180 or BCPNCO_02185 or BCPNCO_04915 or BCPNCO_14250 | -
L-Cystine L-Cysteine-lyase (deaminating) | H2O + L-Cystine ⇌ Pyruvate + NH3 + Thiocysteine | cytosol | 4.4.1.1, 4.2.1.15 | BCPNCO_00570 or BCPNCO_02180 or BCPNCO_02185 or BCPNCO_04915 or BCPNCO_14250 | -
Cystathionine L-homocysteine-lyase (deaminating) | H2O + Cystathionine → Pyruvate + NH3 + Homocysteine | cytosol | 4.4.1.13, 4.4.1.6, 4.4.1.8 | BCPNCO_02180 or BCPNCO_02185 or BCPNCO_04915 | -
Selenocystathionine L-homocysteine-lyase (deaminating) | H2O + Selenocystathionine → Pyruvate + NH3 + Selenohomocysteine | cytosol | 4.4.1.13, 4.4.1.6, 4.4.1.8 | BCPNCO_02180 or BCPNCO_02185 or BCPNCO_04915 | -
S-Alkyl-L-cysteine alkylthiol-lyase (deaminating) | H2O + H+ + S-Alkyl-L-cysteine → Pyruvate + NH3 + Alkyl thiol | cytosol | 4.4.1.13, 4.4.1.6, 4.4.1.8 | BCPNCO_02180 or BCPNCO_02185 or BCPNCO_04915 | -
RS-CH2-CH(NH3+)COO- thiol-lyase (deaminating) | H2O + H+ + S-Aryl-L-cysteine → Pyruvate + NH3 + RSH | cytosol | 4.4.1.13, 4.4.1.6, 4.4.1.8 | BCPNCO_02180 or BCPNCO_02185 or BCPNCO_04915 | -
L-cystathionine L-homocysteine-lyase (deaminating; pyruvate-forming) | H2O + (2R)-2-azaniumyl-4-{[(2R)-2-azaniumyl-2-carboxylatoethyl]sulfanyl}butanoate → Pyruvate + NH3 + Homocysteine | cytosol | 4.4.1.13, 4.4.1.6, 4.4.1.8 | BCPNCO_02180 or BCPNCO_02185 or BCPNCO_04915 | -